Arginine biosynthesis - Gordonia sp. JH63
KEGG pathway goj00220
Organism: Gordonia sp. JH63 (Prokaryotes > Bacteria > Actinomycetota > Gordonia)
Projected from a reference pathway through KEGG orthologs, so not all of it need apply to this organism.
Class: Metabolism > Amino acid metabolism

## Ornithine biosynthesis, glutamate => ornithine (module M00028, complete in this genome)
1. L-Glutamate => N-Acetyl-L-glutamate. Acetyl-CoA + L-Glutamate <=> CoA + N-Acetyl-L-glutamate (R00259, EC 2.3.1.1). Catalysed by amino-acid N-acetyltransferase: GR168_10370; glutamate N-acetyltransferase / amino-acid N-acetyltransferase: argJ (GR168_13640); N-acetylglutamate synthase: GR168_03095.
2. N-Acetyl-L-glutamate => N-Acetyl-L-glutamate 5-phosphate. ATP + N-Acetyl-L-glutamate <=> ADP + N-Acetyl-L-glutamate 5-phosphate (R02649, EC 2.7.2.8). Catalysed by acetylglutamate kinase: argB (GR168_13635).
3. N-Acetyl-L-glutamate 5-phosphate => N-Acetyl-L-glutamate 5-semialdehyde. N-Acetyl-L-glutamate 5-semialdehyde + Orthophosphate + NADP+ <=> N-Acetyl-L-glutamate 5-phosphate + NADPH + H+ (R03443, EC 1.2.1.38). Catalysed by N-acetyl-gamma-glutamyl-phosphate reductase: GR168_13645.
4. N-Acetyl-L-glutamate 5-semialdehyde => N-Acetylornithine. N-Acetylornithine + 2-Oxoglutarate <=> N-Acetyl-L-glutamate 5-semialdehyde + L-Glutamate (R02283, EC 2.6.1.11). Catalysed by acetylornithine/N-succinyldiaminopimelate aminotransferase: GR168_13630.
5. N-Acetylornithine => L-Ornithine. N-Acetylornithine + H2O <=> Acetate + L-Ornithine (R00669, EC 3.5.1.16). Catalysed by acetylornithine deacetylase: GR168_19230. Alternatively: N-Acetylornithine + L-Glutamate <=> L-Ornithine + N-Acetyl-L-glutamate (R02282, EC 2.3.1.35). Catalysed by glutamate N-acetyltransferase / amino-acid N-acetyltransferase: argJ.

## Arginine biosynthesis, ornithine => arginine (module M00844, complete in this genome)
1. Carbamoyl phosphate + L-Ornithine => L-Citrulline. Carbamoyl phosphate + L-Ornithine <=> Orthophosphate + L-Citrulline (R01398, EC 2.1.3.3). Catalysed by ornithine carbamoyltransferase: argF (GR168_13625).
2. L-Citrulline + L-Aspartate => N-(L-Arginino)succinate. ATP + L-Citrulline + L-Aspartate <=> AMP + Diphosphate + N-(L-Arginino)succinate (R01954, EC 6.3.4.5). Catalysed by argininosuccinate synthase: GR168_13615.
3. N-(L-Arginino)succinate => L-Arginine + Fumarate. N-(L-Arginino)succinate <=> Fumarate + L-Arginine (R01086, EC 4.3.2.1). Catalysed by argininosuccinate lyase: argH (GR168_13610).

## Ornithine-ammonia cycle (module M00978, partly present)
1. Ammonia => L-Glutamine. ATP + L-Glutamate + Ammonia <=> ADP + Orthophosphate + L-Glutamine (R00253, EC 6.3.1.2). Catalysed by glutamine synthetase: GR168_06230, glnA (GR168_14800), glnA (GR168_14840), glnT (GR168_22535).
2. L-Glutamine => Carbamoyl phosphate. 2 ATP + L-Glutamine + HCO3- + H2O <=> 2 ADP + Orthophosphate + L-Glutamate + Carbamoyl phosphate (R00575, EC 6.3.5.5). Catalysed by carbamoyl-phosphate synthase large subunit: carB (GR168_11075); carbamoyl-phosphate synthase small subunit: carA (GR168_11070).
3. Carbamoyl phosphate => L-Citrulline. Reaction R01398 (argF), as in step 1 of module M00844.
4. L-Citrulline => N-(L-Arginino)succinate. Reaction R01954 (GR168_13615), as in step 2 of module M00844.
5. N-(L-Arginino)succinate => L-Arginine. Reaction R01086 (argH), as in step 3 of module M00844.
6. L-Arginine => CO2 + Ammonia. Reaction R13308. No gene is listed for this step.

## Further reactions
  N-Acetyl-L-citrulline => L-Citrulline. N-Acetyl-L-citrulline + H2O <=> Acetate + L-Citrulline (R09107, EC 3.5.1.16). Catalysed by acetylornithine deacetylase: GR168_19230.
  L-Glutamate <=> Ammonia. L-Glutamate + NAD+ + H2O <=> 2-Oxoglutarate + Ammonia + NADH + H+ (R00243, EC 1.4.1.2). Catalysed by glutamate dehydrogenase: GR168_09530.
  L-Glutamate <=> Ammonia. L-Glutamate + NADP+ + H2O <=> 2-Oxoglutarate + Ammonia + NADPH + H+ (R00248, EC 1.4.1.4). Catalysed by glutamate dehydrogenase (NADP+): GR168_12995.
  L-Arginine <=> L-Citrulline. L-Arginine + H2O <=> L-Citrulline + Ammonia (R00552, EC 3.5.3.6). Catalysed by arginine deiminase: GR168_06865.
  L-Glutamine => Ammonia. L-Glutamine + H2O <=> L-Glutamate + Ammonia (R00256, EC 3.5.1.2, 6.3.5.5). Catalysed by glutaminase: glsA (GR168_05365), glsA (GR168_09155); carbamoyl-phosphate synthase large subunit: carB; carbamoyl-phosphate synthase small subunit: carA; phosphoribosylformylglycinamidine synthase subunit PurQ / glutaminase: purQ (GR168_03965).
  Urea <=> Urea-1-carboxylate. ATP + Urea + HCO3- <=> ADP + Orthophosphate + Urea-1-carboxylate (R00774, EC 6.3.4.6). Catalysed by urea/guanidine carboxylase: GR168_18330.
  Urea-1-carboxylate => CO2. Urea-1-carboxylate + H2O <=> 2 CO2 + 2 Ammonia (R00005, EC 3.5.1.54). Catalysed by allophanate hydrolase: atzF (GR168_18325).
  Urea => Ammonia + HCO3-. Urea + 2 H2O <=> HCO3- + 2 Ammonia (R13420, EC 3.5.1.5). Catalysed by urease subunit alpha: ureC (GR168_03385), GR168_13210; urease subunit beta: GR168_13215; urease subunit gamma: GR168_13220; urease subunit gamma/beta: ureB (GR168_03380).
  2-Oxoglutarate => L-Glutamate. L-Alanine + 2-Oxoglutarate <=> Pyruvate + L-Glutamate (R00258, EC 2.6.1.2). Catalysed by alanine-synthesizing transaminase: GR168_20425.

## Modules complete in this genome
  Ornithine biosynthesis, glutamate => ornithine (M00028)
  Arginine biosynthesis, ornithine => arginine (M00844)
